One subsystem of EMBL GEMs Mageeibacillus indolicus UPII9 5, a genome-scale metabolic model of Mageeibacillus indolicus UPII9 5: 104 reactions and 14 genes.
The model file names no subsystems; reactions are grouped by the subsystem or pathway that their identifiers have in BiGG, VMH, KEGG or MetaCyc, so a group may be only a fragment of its pathway.

1. Acyl-(acyl carrier protein):phosphate acyltransferase (C16:0)
   H+ + Palmitoyl-ACP (n-C16:0ACP) + Phosphate => Acyl carrier protein + Hexadecanoyl-phosphate (n-C16:0)  (cytosol)

2. Acyl-phosphate:glycerol-3-phosphate acyltransferase (C16:0)
   Glycerol 3-phosphate + Hexadecanoyl-phosphate (n-C16:0) => 1-hexadecanoyl-sn-glycerol 3-phosphate + H+ + Phosphate  (cytosol)

3. 1-hexadecanoyl-sn-glycerol 3-phosphate O-acyltransferase (n-C16:0), EC 2.3.1.51
   1-hexadecanoyl-sn-glycerol 3-phosphate + Palmitoyl-ACP (n-C16:0ACP) => Acyl carrier protein + 1,2-dihexadecanoyl-sn-glycerol 3-phosphate  (cytosol)
   Genes: WP_012992975.1 or WP_012993271.1

4. CDP-diacylglycerol synthetase (n-C16:0), EC 2.7.7.41
   CTP + H+ + 1,2-dihexadecanoyl-sn-glycerol 3-phosphate => CDP-1,2-dihexadecanoylglycerol + Diphosphate  (cytosol)
   Genes: WP_012993367.1 or WP_081470282.1

5. Phosphatidylglycerol synthase (n-C16:0), EC 2.7.8.5
   CDP-1,2-dihexadecanoylglycerol + Glycerol 3-phosphate => CMP + H+ + Phosphatidylglycerophosphate (dihexadecanoyl, n-C16:0)  (cytosol)
   Genes: WP_012993188.1 or WP_012993656.1

6. Phosphatidylserine syntase (n-C16:0), EC 2.7.8.8
   CDP-1,2-dihexadecanoylglycerol + L-Serine => CMP + H+ + Phosphatidylserine (dihexadecanoyl, n-C16:0)  (cytosol)
   Genes: WP_012993539.1

7. Phosphatidylserine decarboxylase (n-C16:0), EC 4.1.1.65
   H+ + Phosphatidylserine (dihexadecanoyl, n-C16:0) => CO2 + Phosphatidylethanolamine (dihexadecanoyl, n-C16:0)  (cytosol)
   Genes: WP_012993538.1

8. Diacylglycerol kinase (n-C12:0)
   1,2-Diacyl-sn-glycerol (didodecanoyl, n-C12:0) + ATP => ADP + H+ + 1,2-didodecanoyl-sn-glycerol 3-phosphate  (cytosol)
   Genes: WP_081470246.1

9. CDP-diacylglycerol synthetase (n-C12:0), EC 2.7.7.41
   CTP + H+ + 1,2-didodecanoyl-sn-glycerol 3-phosphate => CDP-1,2-didodecanoylglycerol + Diphosphate  (cytosol)
   Genes: WP_012993367.1 or WP_081470282.1

10. Phosphatidylglycerol synthase (n-C12:0), EC 2.7.8.5
   CDP-1,2-didodecanoylglycerol + Glycerol 3-phosphate => CMP + H+ + Phosphatidylglycerophosphate (didodecanoyl, n-C12:0)  (cytosol)
   Genes: WP_012993188.1 or WP_012993656.1

11. Phosphatidylserine syntase (n-C12:0), EC 2.7.8.8
   CDP-1,2-didodecanoylglycerol + L-Serine => CMP + H+ + Phosphatidylserine (didodecanoyl, n-C12:0)  (cytosol)
   Genes: WP_012993539.1

12. Phosphatidylserine decarboxylase (n-C12:0), EC 4.1.1.65
   H+ + Phosphatidylserine (didodecanoyl, n-C12:0) => CO2 + Phosphatidylethanolamine (didodecanoyl, n-C12:0)  (cytosol)
   Genes: WP_012993538.1

13. Diacylglycerol kinase (n-C14:0)
   1,2-Diacyl-sn-glycerol (ditetradecanoyl, n-C14:0) + ATP => ADP + H+ + 1,2-ditetradecanoyl-sn-glycerol 3-phosphate  (cytosol)
   Genes: WP_081470246.1

14. CDP-diacylglycerol synthetase (n-C14:0), EC 2.7.7.41
   CTP + H+ + 1,2-ditetradecanoyl-sn-glycerol 3-phosphate => CDP-1,2-ditetradecanoylglycerol + Diphosphate  (cytosol)
   Genes: WP_012993367.1 or WP_081470282.1

15. Phosphatidylglycerol synthase (n-C14:0)
   CDP-1,2-ditetradecanoylglycerol + Glycerol 3-phosphate => CMP + H+ + Phosphatidylglycerophosphate (ditetradecanoyl, n-C14:0)  (cytosol)
   Genes: WP_012993188.1 or WP_012993656.1

16. Phosphatidylserine syntase (n-C14:0)
   CDP-1,2-ditetradecanoylglycerol + L-Serine => CMP + H+ + Phosphatidylserine (ditetradecanoyl, n-C14:0)  (cytosol)
   Genes: WP_012993539.1

17. Phosphatidylserine decarboxylase (n-C14:0)
   H+ + Phosphatidylserine (ditetradecanoyl, n-C14:0) => CO2 + Phosphatidylethanolamine (ditetradecanoyl, n-C14:0)  (cytosol)
   Genes: WP_012993538.1

18. Diacylglycerol kinase (n-C14:1)
   1,2-Diacyl-sn-glycerol (ditetradec-7-enoyl, n-C14:1) + ATP => ADP + H+ + 1,2-ditetradec-7-enoyl-sn-glycerol 3-phosphate  (cytosol)
   Genes: WP_081470246.1

19. CDP-diacylglycerol synthetase (n-C14:1), EC 2.7.7.41
   CTP + H+ + 1,2-ditetradec-7-enoyl-sn-glycerol 3-phosphate => CDP-1,2-ditetradec-7-enoylglycerol + Diphosphate  (cytosol)
   Genes: WP_012993367.1

20. Phosphatidylglycerol synthase (n-C14:1)
   CDP-1,2-ditetradec-7-enoylglycerol + Glycerol 3-phosphate => CMP + H+ + Phosphatidylglycerophosphate (ditetradec-7-enoyl, n-C14:1)  (cytosol)
   Genes: WP_012993188.1

21. Diacylglycerol kinase (n-C16:0), EC 2.7.1.107
   1,2-Diacyl-sn-glycerol (dihexadecanoyl, n-C16:0) + ATP => ADP + H+ + 1,2-dihexadecanoyl-sn-glycerol 3-phosphate  (cytosol)
   Genes: WP_081470246.1

22. Diacylglycerol kinase (n-C16:1)
   1,2-Diacyl-sn-glycerol (dihexadec-9-enoyl, n-C16:1) + ATP => ADP + H+ + 1,2-dihexadec-9-enoyl-sn-glycerol 3-phosphate  (cytosol)
   Genes: WP_081470246.1

23. CDP-diacylglycerol synthetase (n-C16:1), EC 2.7.7.41
   CTP + H+ + 1,2-dihexadec-9-enoyl-sn-glycerol 3-phosphate => CDP-1,2-dihexadec-9-enoylglycerol + Diphosphate  (cytosol)
   Genes: WP_012993367.1 or WP_081470282.1

24. Phosphatidylglycerol synthase (n-C16:1), EC 2.7.8.5
   CDP-1,2-dihexadec-9-enoylglycerol + Glycerol 3-phosphate => CMP + H+ + Phosphatidylglycerophosphate (dihexadec-9-enoyl, n-C16:1)  (cytosol)
   Genes: WP_012993188.1 or WP_012993656.1

25. Phosphatidylserine syntase (n-C16:1), EC 2.7.8.8
   CDP-1,2-dihexadec-9-enoylglycerol + L-Serine => CMP + H+ + Phosphatidylserine (dihexadec-9-enoyl, n-C16:1)  (cytosol)
   Genes: WP_012993539.1

26. Phosphatidylserine decarboxylase (n-C16:1), EC 4.1.1.65
   H+ + Phosphatidylserine (dihexadec-9-enoyl, n-C16:1) => CO2 + Phosphatidylethanolamine (dihexadec-9enoyl, n-C16:1)  (cytosol)
   Genes: WP_012993538.1

27. Diacylglycerol kinase (n-C18:0)
   1,2-Diacyl-sn-glycerol (dioctadecanoyl, n-C18:0) + ATP => ADP + H+ + 1,2-dioctadecanoyl-sn-glycerol 3-phosphate  (cytosol)
   Genes: WP_081470246.1

28. CDP-diacylglycerol synthetase (n-C18:0), EC 2.7.7.41
   CTP + H+ + 1,2-dioctadecanoyl-sn-glycerol 3-phosphate => CDP-1,2-dioctadecanoylglycerol + Diphosphate  (cytosol)
   Genes: WP_012993367.1 or WP_081470282.1

29. Phosphatidylglycerol synthase (n-C18:0), EC 2.7.8.5
   CDP-1,2-dioctadecanoylglycerol + Glycerol 3-phosphate => CMP + H+ + Phosphatidylglycerophosphate (dioctadecanoyl, n-C18:0)  (cytosol)
   Genes: WP_012993188.1 or WP_012993656.1

30. Phosphatidylserine syntase (n-C18:0), EC 2.7.8.8
   CDP-1,2-dioctadecanoylglycerol + L-Serine => CMP + H+ + Phosphatidylserine (dioctadecanoyl, n-C18:0)  (cytosol)
   Genes: WP_012993539.1

31. Phosphatidylserine decarboxylase (n-C18:0), EC 4.1.1.65
   H+ + Phosphatidylserine (dioctadecanoyl, n-C18:0) => CO2 + Phosphatidylethanolamine (dioctadecanoyl, n-C18:0)  (cytosol)
   Genes: WP_012993538.1

32. Lysophospholipase L2 (2-acylglycerophosphoethanolamine, n-C12:0)
   2-Acyl-sn-glycero-3-phosphoethanolamine (n-C12:0) + H2O => Dodecanoate (n-C12:0) + Sn-Glycero-3-phosphoethanolamine + H+  (cytosol)
   Genes: WP_012992675.1

33. 2-acyl-glycerophospho-ethanolamine acyltransferase (n-C12:0)
   2-Acyl-sn-glycero-3-phosphoethanolamine (n-C12:0) + ATP + Dodecanoate (n-C12:0) => AMP + Phosphatidylethanolamine (didodecanoyl, n-C12:0) + Diphosphate  (cytosol)
   Genes: WP_012993998.1

34. 2-acyl-glycerophospho-glycerol acyltransferase (n-C12:0)
   2-Acyl-sn-glycero-3-phosphoglycerol (n-C12:0) + ATP + Dodecanoate (n-C12:0) => AMP + Phosphatidylglycerol (didodecanoyl, n-C12:0) + Diphosphate  (cytosol)
   Genes: WP_012993998.1

35. Glycerophosphodiester phosphodiesterase (Glycerophosphoethanolamine), EC 3.1.4.46
   Sn-Glycero-3-phosphoethanolamine + H2O => Ethanolamine + Glycerol 3-phosphate + H+  (cytosol)
   Genes: WP_012993747.1

36. Glycerol-3-phosphate acyltransferase (C12:0), EC 2.3.1.15
   Dodecanoyl-ACP (n-C12:0ACP) + Glycerol 3-phosphate => 1-dodecanoyl-sn-glycerol 3-phosphate + Acyl carrier protein  (cytosol)

37. 1-tetradecanoyl-sn-glycerol 3-phosphate O-acyltransferase (n-C12:0), EC 2.3.1.51
   1-dodecanoyl-sn-glycerol 3-phosphate + Dodecanoyl-ACP (n-C12:0ACP) => Acyl carrier protein + 1,2-didodecanoyl-sn-glycerol 3-phosphate  (cytosol)
   Genes: WP_012992975.1

38. Glycerol-3-phosphate acyltransferase (C14:0), EC 2.3.1.15
   Glycerol 3-phosphate + Myristoyl-ACP (n-C14:0ACP) => 1-tetradecanoyl-sn-glycerol 3-phosphate + Acyl carrier protein  (cytosol)

39. 1-tetradecanoyl-sn-glycerol 3-phosphate O-acyltransferase (n-C14:0), EC 2.3.1.51
   1-tetradecanoyl-sn-glycerol 3-phosphate + Myristoyl-ACP (n-C14:0ACP) => Acyl carrier protein + 1,2-ditetradecanoyl-sn-glycerol 3-phosphate  (cytosol)
   Genes: WP_012992975.1

40. Glycerol-3-phosphate acyltransferase (C14:1), EC 2.3.1.15
   Glycerol 3-phosphate + Cis-tetradec-7-enoyl-[acyl-carrier protein] (n-C14:1) => 1-tetradec-7-enoyl-sn-glycerol 3-phosphate + Acyl carrier protein  (cytosol)

41. 1-tetradec-7-enoyl-sn-glycerol 3-phosphate O-acyltransferase (n-C14:1), EC 2.3.1.51
   1-tetradec-7-enoyl-sn-glycerol 3-phosphate + Cis-tetradec-7-enoyl-[acyl-carrier protein] (n-C14:1) => Acyl carrier protein + 1,2-ditetradec-7-enoyl-sn-glycerol 3-phosphate  (cytosol)
   Genes: WP_012992975.1

42. Glycerol-3-phosphate acyltransferase (C16:1), EC 2.3.1.15
   Glycerol 3-phosphate + Cis-hexadec-9-enoyl-[acyl-carrier protein] (n-C16:1) => 1-hexadec-9-enoyl-sn-glycerol 3-phosphate + Acyl carrier protein  (cytosol)

43. 1-hexadec-7-enoyl-sn-glycerol 3-phosphate O-acyltransferase (n-C16:1), EC 2.3.1.51
   1-hexadec-9-enoyl-sn-glycerol 3-phosphate + Cis-hexadec-9-enoyl-[acyl-carrier protein] (n-C16:1) => Acyl carrier protein + 1,2-dihexadec-9-enoyl-sn-glycerol 3-phosphate  (cytosol)
   Genes: WP_012992975.1

44. Glycerol-3-phosphate acyltransferase (C18:0), EC 2.3.1.15
   Glycerol 3-phosphate + Octadecanoyl-ACP (n-C18:0ACP) => 1-octadecanoyl-sn-glycerol 3-phosphate + Acyl carrier protein  (cytosol)

45. 1-octadecanoyl-sn-glycerol 3-phosphate O-acyltransferase (n-C18:0), EC 2.3.1.51
   1-octadecanoyl-sn-glycerol 3-phosphate + Octadecanoyl-ACP (n-C18:0ACP) => Acyl carrier protein + 1,2-dioctadecanoyl-sn-glycerol 3-phosphate  (cytosol)
   Genes: WP_012992975.1

46. Glycerol-3-phosphate acyltransferase (C18:1), EC 2.3.1.15
   Glycerol 3-phosphate + Cis-octadec-11-enoyl-[acyl-carrier protein] (n-C18:1) => 1-octadec-11-enoyl-sn-glycerol 3-phosphate + Acyl carrier protein  (cytosol)

47. 1-octadec-7-enoyl-sn-glycerol 3-phosphate O-acyltransferase (n-C18:1), EC 2.3.1.51
   1-octadec-11-enoyl-sn-glycerol 3-phosphate + Cis-octadec-11-enoyl-[acyl-carrier protein] (n-C18:1) => Acyl carrier protein + 1,2-dioctadec-11-enoyl-sn-glycerol 3-phosphate  (cytosol)
   Genes: WP_012992975.1

48. CDP-diacylglycerol synthetase (n-C18:1), EC 2.7.7.41
   CTP + H+ + 1,2-dioctadec-11-enoyl-sn-glycerol 3-phosphate => CDP-1,2-dioctadec-11-enoylglycerol + Diphosphate  (cytosol)
   Genes: WP_012993367.1 or WP_081470282.1

49. Phosphatidylglycerol synthase (n-C18:1), EC 2.7.8.5
   CDP-1,2-dioctadec-11-enoylglycerol + Glycerol 3-phosphate => CMP + H+ + Phosphatidylglycerophosphate (dioctadec-11-enoyl, n-C18:1)  (cytosol)
   Genes: WP_012993188.1 or WP_012993656.1

50. Phosphatidylserine syntase (n-C18:1), EC 2.7.8.8
   CDP-1,2-dioctadec-11-enoylglycerol + L-Serine => CMP + H+ + Phosphatidylserine (dioctadec-11-enoyl, n-C18:1)  (cytosol)
   Genes: WP_012993539.1

51. Phosphatidylserine decarboxylase (n-C18:1), EC 4.1.1.65
   H+ + Phosphatidylserine (dioctadec-11-enoyl, n-C18:1) => CO2 + Phosphatidylethanolamine (dioctadec-11-enoyl, n-C18:1)  (cytosol)
   Genes: WP_012993538.1

52. Glycerol-3-phosphate dehydrogenase (NAD), EC 1.1.1.94
   Glycerol 3-phosphate + Nicotinamide adenine dinucleotide <=> Dihydroxyacetone phosphate + H+ + Nicotinamide adenine dinucleotide - reduced  (cytosol)
   Genes: WP_012992886.1

53. Lysophospholipase L2 (2-acylglycerophosphoethanolamine, n-C14:0)
   2-Acyl-sn-glycero-3-phosphoethanolamine (n-C14:0) + H2O => Sn-Glycero-3-phosphoethanolamine + H+ + Tetradecanoate (n-C14:0)  (cytosol)
   Genes: WP_012992675.1

54. 2-acyl-glycerophospho-ethanolamine acyltransferase (n-C14:0)
   2-Acyl-sn-glycero-3-phosphoethanolamine (n-C14:0) + ATP + Tetradecanoate (n-C14:0) => AMP + Phosphatidylethanolamine (ditetradecanoyl, n-C14:0) + Diphosphate  (cytosol)
   Genes: WP_012993998.1

55. 2-acyl-glycerophospho-glycerol acyltransferase (n-C14:0)
   2-Acyl-sn-glycero-3-phosphoglycerol (n-C14:0) + ATP + Tetradecanoate (n-C14:0) => AMP + Phosphatidylglycerol (ditetradecanoyl, n-C14:0) + Diphosphate  (cytosol)
   Genes: WP_012993998.1

56. Lysophospholipase L2 (2-acylglycerophosphoethanolamine, n-C16:0), EC 3.1.1.5
   2-Acyl-sn-glycero-3-phosphoethanolamine (n-C16:0) + H2O => Sn-Glycero-3-phosphoethanolamine + H+ + Hexadecanoate (n-C16:0)  (cytosol)
   Genes: WP_012992675.1 or WP_012993801.1

57. 2-acyl-glycerophospho-ethanolamine acyltransferase (n-C16:0), EC 2.3.1.40
   2-Acyl-sn-glycero-3-phosphoethanolamine (n-C16:0) + ATP + Hexadecanoate (n-C16:0) => AMP + Phosphatidylethanolamine (dihexadecanoyl, n-C16:0) + Diphosphate  (cytosol)
   Genes: WP_012993998.1

58. 2-acyl-glycerophospho-glycerol acyltransferase (n-C16:0)
   2-Acyl-sn-glycero-3-phosphoglycerol (n-C16:0) + ATP + Hexadecanoate (n-C16:0) => AMP + Phosphatidylglycerol (dihexadecanoyl, n-C16:0) + Diphosphate  (cytosol)
   Genes: WP_012993998.1

59. Lysophospholipase L2 (2-acylglycerophosphoethanolamine, n-C16:1)
   2-Acyl-sn-glycero-3-phosphoethanolamine (n-C16:1) + H2O => Sn-Glycero-3-phosphoethanolamine + H+ + Hexadecenoate (n-C16:1)  (cytosol)
   Genes: WP_012992675.1

60. 2-acyl-glycerophospho-ethanolamine acyltransferase (n-C16:1)
   2-Acyl-sn-glycero-3-phosphoethanolamine (n-C16:1) + ATP + Hexadecenoate (n-C16:1) => AMP + Phosphatidylethanolamine (dihexadec-9enoyl, n-C16:1) + Diphosphate  (cytosol)
   Genes: WP_012993998.1

61. 2-acyl-glycerophospho-glycerol acyltransferase (n-C16:1)
   2-Acyl-sn-glycero-3-phosphoglycerol (n-C16:1) + ATP + Hexadecenoate (n-C16:1) => AMP + Phosphatidylglycerol (dihexadec-9-enoyl, n-C16:1) + Diphosphate  (cytosol)
   Genes: WP_012993998.1

62. Lysophospholipase L2 (2-acylglycerophosphoethanolamine, n-C18:0), EC 3.1.1.5
   2-Acyl-sn-glycero-3-phosphoethanolamine (n-C18:0) + H2O => Sn-Glycero-3-phosphoethanolamine + H+ + Octadecanoate (n-C18:0)  (cytosol)
   Genes: WP_012992675.1 or WP_012993801.1

63. 2-acyl-glycerophospho-ethanolamine acyltransferase (n-C18:0), EC 2.3.1.40
   2-Acyl-sn-glycero-3-phosphoethanolamine (n-C18:0) + ATP + Octadecanoate (n-C18:0) => AMP + Phosphatidylethanolamine (dioctadecanoyl, n-C18:0) + Diphosphate  (cytosol)
   Genes: WP_012993998.1

64. 2-acyl-glycerophospho-glycerol acyltransferase (n-C18:0)
   2-Acyl-sn-glycero-3-phosphoglycerol (n-C18:0) + ATP + Octadecanoate (n-C18:0) => AMP + Phosphatidylglycerol (dioctadecanoyl, n-C18:0) + Diphosphate  (cytosol)
   Genes: WP_012993998.1

65. Lysophospholipase L2 (2-acylglycerophosphoethanolamine, n-C18:1)
   2-Acyl-sn-glycero-3-phosphoethanolamine (n-C18:1) + H2O => Sn-Glycero-3-phosphoethanolamine + H+ + Octadecenoate (n-C18:1)  (cytosol)
   Genes: WP_012992675.1

66. 2-acyl-glycerophospho-ethanolamine acyltransferase (n-C18:1)
   2-Acyl-sn-glycero-3-phosphoethanolamine (n-C18:1) + ATP + Octadecenoate (n-C18:1) => AMP + Phosphatidylethanolamine (dioctadec-11-enoyl, n-C18:1) + Diphosphate  (cytosol)
   Genes: WP_012993998.1

67. 2-acyl-glycerophospho-glycerol acyltransferase (n-C18:1)
   2-Acyl-sn-glycero-3-phosphoglycerol (n-C18:1) + ATP + Octadecenoate (n-C18:1) => AMP + Phosphatidylglycerol (dioctadec-11-enoyl, n-C18:1) + Diphosphate  (cytosol)
   Genes: WP_012993998.1

68. Lysophospholipase L2 (2-acylglycerophosphoglycerol, n-C12:0)
   2-Acyl-sn-glycero-3-phosphoglycerol (n-C12:0) + H2O => Dodecanoate (n-C12:0) + Glycerophosphoglycerol + H+  (cytosol)
   Genes: WP_012992675.1

69. Glycerophosphodiester phosphodiesterase (Glycerophosphoglycerol), EC 3.1.4.46
   Glycerophosphoglycerol + H2O => Glycerol + Glycerol 3-phosphate + H+  (cytosol)
   Genes: WP_012993747.1

70. Lysophospholipase L2 (2-acylglycerophosphoglycerol, n-C14:0)
   2-Acyl-sn-glycero-3-phosphoglycerol (n-C14:0) + H2O => Glycerophosphoglycerol + H+ + Tetradecanoate (n-C14:0)  (cytosol)
   Genes: WP_012992675.1

71. Lysophospholipase L2 (2-acylglycerophosphoglycerol, n-C14:1)
   2-Acyl-sn-glycero-3-phosphoglycerol (n-C14:1) + H2O => Glycerophosphoglycerol + H+ + Tetradecenoate (n-C14:1)  (cytosol)
   Genes: WP_012992675.1

72. 2-acyl-glycerophospho-ethanolamine acyltransferase (n-C14:1)
   2-Acyl-sn-glycero-3-phosphoethanolamine (n-C14:1) + ATP + Tetradecenoate (n-C14:1) => AMP + Phosphatidylethanolamine (ditetradec-7-enoyl, n-C14:1) + Diphosphate  (cytosol)
   Genes: WP_012993998.1

73. 2-acyl-glycerophospho-glycerol acyltransferase (n-C14:1)
   2-Acyl-sn-glycero-3-phosphoglycerol (n-C14:1) + ATP + Tetradecenoate (n-C14:1) => AMP + Phosphatidylglycerol (ditetradec-7-enoyl, n-C14:1) + Diphosphate  (cytosol)
   Genes: WP_012993998.1

74. Lysophospholipase L2 (2-acylglycerophosphoglycerol, n-C16:0)
   2-Acyl-sn-glycero-3-phosphoglycerol (n-C16:0) + H2O => Glycerophosphoglycerol + H+ + Hexadecanoate (n-C16:0)  (cytosol)
   Genes: WP_012992675.1

75. Lysophospholipase L2 (2-acylglycerophosphoglycerol, n-C16:1)
   2-Acyl-sn-glycero-3-phosphoglycerol (n-C16:1) + H2O => Glycerophosphoglycerol + H+ + Hexadecenoate (n-C16:1)  (cytosol)
   Genes: WP_012992675.1

76. Lysophospholipase L2 (2-acylglycerophosphoglycerol, n-C18:0)
   2-Acyl-sn-glycero-3-phosphoglycerol (n-C18:0) + H2O => Glycerophosphoglycerol + H+ + Octadecanoate (n-C18:0)  (cytosol)
   Genes: WP_012992675.1

77. Lysophospholipase L2 (2-acylglycerophosphoglycerol, n-C18:1)
   2-Acyl-sn-glycero-3-phosphoglycerol (n-C18:1) + H2O => Glycerophosphoglycerol + H+ + Octadecenoate (n-C18:1)  (cytosol)
   Genes: WP_012992675.1

78. Phosphatidate phosphatase (periplasmic, n-C12:0)
   H2O + 1,2-didodecanoyl-sn-glycerol 3-phosphate => 1,2-Diacyl-sn-glycerol (didodecanoyl, n-C12:0) + Phosphate  (periplasm)

79. Phosphatidate phosphatase (periplasmic, n-C14:0)
   H2O + 1,2-ditetradecanoyl-sn-glycerol 3-phosphate => 1,2-Diacyl-sn-glycerol (ditetradecanoyl, n-C14:0) + Phosphate  (periplasm)

80. Phosphatidate phosphatase (periplasmic, n-C14:1)
   H2O + 1,2-ditetradec-7-enoyl-sn-glycerol 3-phosphate => 1,2-Diacyl-sn-glycerol (ditetradec-7-enoyl, n-C14:1) + Phosphate  (periplasm)

81. Phosphatidate phosphatase (periplasmic, n-C16:0), EC 3.1.3.4
   H2O + 1,2-dihexadecanoyl-sn-glycerol 3-phosphate => 1,2-Diacyl-sn-glycerol (dihexadecanoyl, n-C16:0) + Phosphate  (periplasm)

82. Phosphatidate phosphatase (periplasmic, n-C16:1)
   H2O + 1,2-dihexadec-9-enoyl-sn-glycerol 3-phosphate => 1,2-Diacyl-sn-glycerol (dihexadec-9-enoyl, n-C16:1) + Phosphate  (periplasm)

83. Phosphatidate phosphatase (periplasmic, n-C18:0)
   H2O + 1,2-dioctadecanoyl-sn-glycerol 3-phosphate => 1,2-Diacyl-sn-glycerol (dioctadecanoyl, n-C18:0) + Phosphate  (periplasm)

84. Phosphatidylglycerol phosphate phosphatase (periplasm, n-C14:0), EC 3.1.3.27
   H2O + Phosphatidylglycerophosphate (didodecanoyl, n-C12:0) => Phosphatidylglycerol (didodecanoyl, n-C12:0) + Phosphate  (periplasm)

85. Phospholipase A1 (phosphatidylglycerol, n-C12:0) (periplasm)
   H2O + Phosphatidylglycerol (didodecanoyl, n-C12:0) => 2-Acyl-sn-glycero-3-phosphoglycerol (n-C12:0) + Dodecanoate (n-C12:0) + H+  (periplasm)

86. Phosphatidylglycerol phosphate phosphatase (periplasm, n-C14:0)
   H2O + Phosphatidylglycerophosphate (ditetradecanoyl, n-C14:0) => Phosphatidylglycerol (ditetradecanoyl, n-C14:0) + Phosphate  (periplasm)

87. Phospholipase A1 (phosphatidylglycerol, n-C14:0) (periplasm)
   H2O + Phosphatidylglycerol (ditetradecanoyl, n-C14:0) => 2-Acyl-sn-glycero-3-phosphoglycerol (n-C14:0) + H+ + Tetradecanoate (n-C14:0)  (periplasm)

88. Phosphatidylglycerol phosphate phosphatase (periplasm, n-C14:1)
   H2O + Phosphatidylglycerophosphate (ditetradec-7-enoyl, n-C14:1) => Phosphatidylglycerol (ditetradec-7-enoyl, n-C14:1) + Phosphate  (periplasm)

89. Phospholipase A1 (phosphatidylglycerol, n-C14:1) (periplasm)
   H2O + Phosphatidylglycerol (ditetradec-7-enoyl, n-C14:1) => 2-Acyl-sn-glycero-3-phosphoglycerol (n-C14:1) + H+ + Tetradecenoate (n-C14:1)  (periplasm)

90. Phosphatidylglycerol phosphate phosphatase (periplasm, n-C16:0), EC 3.1.3.27
   H2O + Phosphatidylglycerophosphate (dihexadecanoyl, n-C16:0) => Phosphatidylglycerol (dihexadecanoyl, n-C16:0) + Phosphate  (periplasm)

91. Phospholipase A1 (phosphatidylglycerol, n-C16:0) (periplasm)
   H2O + Phosphatidylglycerol (dihexadecanoyl, n-C16:0) => 2-Acyl-sn-glycero-3-phosphoglycerol (n-C16:0) + H+ + Hexadecanoate (n-C16:0)  (periplasm)

92. Phosphatidylglycerol phosphate phosphatase (periplasm, n-C16:1), EC 3.1.3.27
   H2O + Phosphatidylglycerophosphate (dihexadec-9-enoyl, n-C16:1) => Phosphatidylglycerol (dihexadec-9-enoyl, n-C16:1) + Phosphate  (periplasm)

93. Phospholipase A1 (phosphatidylglycerol, n-C16:1) (periplasm)
   H2O + Phosphatidylglycerol (dihexadec-9-enoyl, n-C16:1) => 2-Acyl-sn-glycero-3-phosphoglycerol (n-C16:1) + H+ + Hexadecenoate (n-C16:1)  (periplasm)

94. Phosphatidylglycerol phosphate phosphatase (periplasm, n-C18:0), EC 3.1.3.27
   H2O + Phosphatidylglycerophosphate (dioctadecanoyl, n-C18:0) => Phosphatidylglycerol (dioctadecanoyl, n-C18:0) + Phosphate  (periplasm)

95. Phospholipase A1 (phosphatidylglycerol, n-C18:0) (periplasm)
   H2O + Phosphatidylglycerol (dioctadecanoyl, n-C18:0) => 2-Acyl-sn-glycero-3-phosphoglycerol (n-C18:0) + H+ + Octadecanoate (n-C18:0)  (periplasm)

96. Phosphatidylglycerol phosphate phosphatase (periplasm, n-C18:1), EC 3.1.3.27
   H2O + Phosphatidylglycerophosphate (dioctadec-11-enoyl, n-C18:1) => Phosphatidylglycerol (dioctadec-11-enoyl, n-C18:1) + Phosphate  (periplasm)

97. Phospholipase A1 (phosphatidylglycerol, n-C18:1) (periplasm)
   H2O + Phosphatidylglycerol (dioctadec-11-enoyl, n-C18:1) => 2-Acyl-sn-glycero-3-phosphoglycerol (n-C18:1) + H+ + Octadecenoate (n-C18:1)  (periplasm)

98. Phospholipase A1 (phosphatidylethanolamine, n-C12:0) (periplasm)
   H2O + Phosphatidylethanolamine (didodecanoyl, n-C12:0) => 2-Acyl-sn-glycero-3-phosphoethanolamine (n-C12:0) + Dodecanoate (n-C12:0) + H+  (periplasm)

99. Phospholipase A1 (phosphatidylethanolamine, n-C14:0) (periplasm)
   H2O + Phosphatidylethanolamine (ditetradecanoyl, n-C14:0) => 2-Acyl-sn-glycero-3-phosphoethanolamine (n-C14:0) + H+ + Tetradecanoate (n-C14:0)  (periplasm)

100. Phospholipase A1 (phosphatidylethanolamine, n-C14:1) (periplasm)
   H2O + Phosphatidylethanolamine (ditetradec-7-enoyl, n-C14:1) => 2-Acyl-sn-glycero-3-phosphoethanolamine (n-C14:1) + H+ + Tetradecenoate (n-C14:1)  (periplasm)

101. Phospholipase A1 (phosphatidylethanolamine, n-C16:0) (periplasm), EC 3.1.1.32
   H2O + Phosphatidylethanolamine (dihexadecanoyl, n-C16:0) => 2-Acyl-sn-glycero-3-phosphoethanolamine (n-C16:0) + H+ + Hexadecanoate (n-C16:0)  (periplasm)

102. Phospholipase A1 (phosphatidylethanolamine, n-C16:1) (periplasm)
   H2O + Phosphatidylethanolamine (dihexadec-9enoyl, n-C16:1) => 2-Acyl-sn-glycero-3-phosphoethanolamine (n-C16:1) + H+ + Hexadecenoate (n-C16:1)  (periplasm)

103. Phospholipase A1 (phosphatidylethanolamine, n-C18:0) (periplasm), EC 3.1.1.32
   H2O + Phosphatidylethanolamine (dioctadecanoyl, n-C18:0) => 2-Acyl-sn-glycero-3-phosphoethanolamine (n-C18:0) + H+ + Octadecanoate (n-C18:0)  (periplasm)

104. Phospholipase A1 (phosphatidylethanolamine, n-C18:1) (periplasm)
   H2O + Phosphatidylethanolamine (dioctadec-11-enoyl, n-C18:1) => 2-Acyl-sn-glycero-3-phosphoethanolamine (n-C18:1) + H+ + Octadecenoate (n-C18:1)  (periplasm)

Subsystem: Glycerophospholipid metabolism